One subsystem of AGORA 1.03 Alistipes shahii WAL 8301, a genome-scale metabolic model of Alistipes shahii WAL 8301: 25 reactions and 31 genes.

1. Aldehyde Dehydrogenase (Acetaldehyde, NAD), EC 1.2.1.3, 1.2.1.5
   acetaldehyde + H2O + NAD+ -> acetate + 2 H+ + NADH  (cytosol)
   Genes: g.3099.peg.587

2. Enolase, EC 4.2.1.11
   D-Glycerate 2-phosphate <-> H2O + Phosphoenolpyruvate  (cytosol)
   Genes: 717959.3.peg.777

3. Pyruvate Kinase, EC 2.7.1.40
   ADP + H+ + Phosphoenolpyruvate -> ATP + pyruvate  (cytosol)
   Genes: g.3099.peg.2471

4. Pyruvate,phosphate dikinase., EC 2.7.9.1
   ATP + phosphate + pyruvate -> AMP + H+ + Phosphoenolpyruvate + Diphosphate  (cytosol)
   Genes: g.3099.peg.2633

5. phosphoenolpyruvate synthase, EC 2.7.9.2
   ATP + H2O + pyruvate -> AMP + 2 H+ + Phosphoenolpyruvate + phosphate  (cytosol)
   Genes: g.3099.peg.2129

6. fructose-1-phosphate kinase, EC 2.7.1.56
   ATP + D-Fructose 1-phosphate -> ADP + D-Fructose 1,6-bisphosphate + H+  (cytosol)
   Genes: g.3099.peg.2448

7. Fructose-Bisphosphate Aldolase, EC 4.1.2.13
   D-Fructose 1,6-bisphosphate <-> Dihydroxyacetone phosphate + Glyceraldehyde 3-phosphate  (cytosol)
   Genes: 717959.3.peg.2232 or 717959.3.peg.667

8. Triose-Phosphate Isomerase, EC 5.3.1.1
   Dihydroxyacetone phosphate <-> Glyceraldehyde 3-phosphate  (cytosol)
   Genes: 717959.3.peg.263

9. Glyceraldehyde-3-Phosphate Dehydrogenase, EC 1.2.1.12, 1.2.1.59
   Glyceraldehyde 3-phosphate + NAD+ + phosphate <-> 3-Phospho-D-glyceroyl phosphate + H+ + NADH  (cytosol)
   Genes: 717959.3.peg.896

10. Diphosphoglyceromutase, EC 5.4.2.4
   3-Phospho-D-glyceroyl phosphate <-> 2,3-bisphosphonato-D-glycerate(5-) + H+  (cytosol)
   Genes: g.3099.peg.1411

11. Phosphoglycerate Kinase, EC 2.7.2.3
   3-Phospho-D-glycerate + ATP <-> 3-Phospho-D-glyceroyl phosphate + ADP  (cytosol)
   Genes: 717959.3.peg.3261

12. Fructose-Bisphosphatase, EC 3.1.3.11
   D-Fructose 1,6-bisphosphate + H2O -> D-Fructose 6-phosphate + phosphate  (cytosol)
   Genes: g.3099.peg.390

13. beta-D-Glucose 6-phosphate ketol-isomerase, EC 5.3.1.9
   beta-D-glucose 6-phosphate <-> D-Fructose 6-phosphate  (cytosol)
   Genes: g.3099.peg.2353

14. Phosphofructokinase, EC 2.7.1.11
   ATP + D-Fructose 6-phosphate -> ADP + D-Fructose 1,6-bisphosphate + H+  (cytosol)
   Genes: 717959.3.peg.1750

15. Pyrophosphate--fructose 6-phosphate 1-phosphotransferase, beta subunit (EC 2.7.1.90)
   D-Fructose 6-phosphate + Diphosphate -> D-Fructose 1,6-bisphosphate + H+ + phosphate  (cytosol)
   Genes: 717959.3.peg.1667

16. Glucose-6-Phosphate Isomerase, EC 5.3.1.9
   D-Glucose 6-phosphate <-> D-Fructose 6-phosphate  (cytosol)
   Genes: 717959.3.peg.625

17. aldose 1-epimerase (glucose), reversible
   beta D-glucose <-> D-glucose  (cytosol)
   Genes: g.3099.peg.1930 or g.3099.peg.937

18. Hexokinase (D-Glucose:ATP), EC 2.7.1.1, 2.7.1.2
   ATP + D-glucose -> ADP + D-Glucose 6-phosphate + H+  (cytosol)
   Genes: g.3099.peg.1941 or g.3099.peg.1612 or g.3099.peg.2000

19. alpha-D-Glucose 6-phosphate ketol-isomerase, EC 5.1.3.15, 5.3.1.9
   D-Glucose 6-phosphate <-> beta-D-glucose 6-phosphate  (cytosol)
   Genes: g.3099.peg.2353

20. phosphoglucomutase
   beta D-Glucose 1-phosphate <-> beta-D-glucose 6-phosphate  (cytosol)
   Genes: (g.3099.peg.3160 or g.3099.peg.1881) or (g.3099.peg.3160 or g.3099.peg.1881)

21. Phosphoglucomutase, EC 5.4.2.2, 5.4.2.5, 5.4.2.8
   D-Glucose 1-phosphate <-> D-Glucose 6-phosphate  (cytosol)
   Genes: g.3099.peg.105 or (g.3099.peg.3160 or g.3099.peg.1881)

22. ATPD-glucose 6-phosphotransferase
   ATP + beta D-glucose -> ADP + beta-D-glucose 6-phosphate + H+  (cytosol)
   Genes: g.3099.peg.1941 or g.3099.peg.1612 or g.3099.peg.2000

23. Phosphoenolpyruvate Carboxykinase (GTP)
   GTP + Oxaloacetate -> CO2 + GDP + Phosphoenolpyruvate  (cytosol)
   Genes: g.3099.peg.3124

24. Phosphofructokinase, EC 2.7.1.11, 2.7.1.144, 2.7.1.56
   ATP + D-Tagatose 6-phosphate -> ADP + H+ + D-Tagatose 1,6-biphosphate  (cytosol)
   Genes: (g.3099.peg.703 or g.3099.peg.187) or g.3099.peg.2068 or g.3099.peg.2448

25. Phosphoglycerate Mutase, EC 5.4.2.1, 5.4.2.11, 5.4.2.12
   D-Glycerate 2-phosphate <-> 3-Phospho-D-glycerate  (cytosol)
   Genes: 717959.3.peg.1896 or 717959.3.peg.2230

Genes: g.3099.peg.587, g.3099.peg.1411, 717959.3.peg.777, 717959.3.peg.2232, 717959.3.peg.667, g.3099.peg.390, g.3099.peg.2448, g.3099.peg.2353, g.3099.peg.1930, g.3099.peg.937, 717959.3.peg.896, g.3099.peg.1941, g.3099.peg.1612, g.3099.peg.2000, g.3099.peg.3124, 717959.3.peg.1750, 717959.3.peg.1667, g.3099.peg.703, g.3099.peg.187, g.3099.peg.2068, 717959.3.peg.625, 717959.3.peg.3261, 717959.3.peg.1896, 717959.3.peg.2230, g.3099.peg.105, g.3099.peg.3160, g.3099.peg.1881, g.3099.peg.2633, g.3099.peg.2129, g.3099.peg.2471, 717959.3.peg.263

Subsystem: Glycolysis/gluconeogenesis